Pathway: Integrated stress response (ISR) signaling pathway - Streptococcus suis BM407 (serotype 2)
KEGG pathway ssb04156
Organism: Streptococcus suis BM407 (serotype 2) (Prokaryotes > Bacteria > Bacilli > Streptococcus)
Derived from the reference map by orthology, which does not show that the pathway is active here.
Only part of this genome's gene assignments is listed here.
Class: Cellular Processes > Cell growth and death

Genes
* dnaK (SSUBM407_0271): molecular chaperone DnaK [K04043]
* groEL (SSUBM407_0143): 60 kDa chaperonin [K04077; EC 5.6.1.7]
